Cationic antimicrobial peptide (CAMP) resistance - Candidatus Kinetoplastidibacterium crithidiae (ex Angomonas deanei ATCC 30255)
KEGG pathway kci01503
Organism: Candidatus Kinetoplastidibacterium crithidiae (ex Angomonas deanei ATCC 30255) (Prokaryotes > Bacteria > Betaproteobacteria > Kinetoplastidibacterium)
Genes are placed on KEGG's reference pathway by orthology. The organism may not use every step.
Class: Human Diseases > Drug resistance: antimicrobial

Interactions and regulation (reference wiring, genes placed by orthology)
- lpxA activates KDO2-lipid A.

Genes
- amiB (CKCE_0058): N-acetylmuramoyl-L-alanine amidase [K01448; EC 3.5.1.28]
- mucD (CKCE_0157): serine protease [K04771; EC 3.4.21.107]
- dsbA (CKCE_0615): thiol:disulfide interchange protein DsbA [K03673; EC 1.8.4.15]
- lpxA (CKCE_0296): UDP-N-acetylglucosamine acyltransferase [K00677; EC 2.3.1.129]
